Transport, extracellular in Alistipes shahii WAL 8301
Subsystem of Alistipes shahii WAL 8301 (Venkateshwaran-32/microbiome_butyrate_production_research-), a genome-scale metabolic model of Alistipes shahii WAL 8301. It holds 106 reactions and 43 genes.

reaction | equation | compartment | EC | gene rule | PMID
2-Demethylmenaquinone 8 uptake via ABC transporter | 2-Demethylmenaquinone 8 [extracellular] + ATP [cytoplasm] + H2O [cytoplasm] => 2-Demethylmenaquinone 8 [cytoplasm] + ADP [cytoplasm] + H+ [cytoplasm] + phosphate [cytoplasm] | several | - | - | -
2-Oxobutanoate transport via proton symport, reversible | 2-Oxobutanoate [extracellular] + H+ [extracellular] <=> 2-Oxobutanoate [cytoplasm] + H+ [cytoplasm] | several | - | - | -
Acetaldehyde Reversible Transport | acetaldehyde [extracellular] <=> acetaldehyde [cytoplasm] | several | - | - | -
Acetate Reversible Transport via Proton Symport | acetate [extracellular] + H+ [extracellular] <=> acetate [cytoplasm] + H+ [cytoplasm] | several | - | - | -
adenine transport in via proton symport, reversible | Adenine [extracellular] + H+ [extracellular] <=> Adenine [cytoplasm] + H+ [cytoplasm] | several | - | - | -
Adenosine Transport Cnt3 | Adenosine [extracellular] + H+ [extracellular] <=> Adenosine [cytoplasm] + H+ [cytoplasm] | several | - | g.3099.peg.977 | -
Adenosylcobalamin transport via ABC system | Adenosylcobalamin [extracellular] + ATP [cytoplasm] + H2O [cytoplasm] => Adenosylcobalamin [cytoplasm] + ADP [cytoplasm] + H+ [cytoplasm] + phosphate [cytoplasm] | several | - | (g.3099.peg.2142 or g.3099.peg.2949) and (g.3099.peg.2055 or g.3099.peg.2952) and (g.3099.peg.2258 or g.3099.peg.2749) | -
L-Alanine Reversible Transport via Proton Symport | L-alanine [extracellular] + H+ [extracellular] <=> L-alanine [cytoplasm] + H+ [cytoplasm] | several | - | - | -
L-aspartate reversible transport via proton symport | L-aspartate(1-) [extracellular] + H+ [extracellular] <=> L-aspartate(1-) [cytoplasm] + H+ [cytoplasm] | several | - | - | -
Calcium transport via proton antiport, irreversible | calcium(2+) [extracellular] + H+ [cytoplasm] => calcium(2+) [cytoplasm] + H+ [extracellular] | several | - | unknown gene | -
Cob(1)alamin transport via ABC system | ATP [cytoplasm] + Cob(I)alamin [extracellular] + H2O [cytoplasm] => ADP [cytoplasm] + Cob(I)alamin [cytoplasm] + H+ [cytoplasm] + phosphate [cytoplasm] | several | 3.6.3.33 | (g.3099.peg.2949 or g.3099.peg.2142) and (g.3099.peg.1108 or g.3099.peg.2374) and (g.3099.peg.2055 or g.3099.peg.2952) and (g.3099.peg.2258 or g.3099.peg.2749) | -
Cob(II)alamin transport via ABC system | ATP [cytoplasm] + Cob(II)alamin [extracellular] + H2O [cytoplasm] => ADP [cytoplasm] + Cob(II)alamin [cytoplasm] + H+ [cytoplasm] + phosphate [cytoplasm] | several | - | (g.3099.peg.2142 or g.3099.peg.2949) and (g.3099.peg.2055 or g.3099.peg.2952) and (g.3099.peg.2749 or g.3099.peg.2258) | -
cadmium transport out via ABC system | ATP [cytoplasm] + Cadmium [cytoplasm] + H2O [cytoplasm] => ADP [cytoplasm] + Cadmium [extracellular] + H+ [cytoplasm] + phosphate [cytoplasm] | several | 3.6.3.3, 3.6.3.46 | g.3099.peg.120 or g.3099.peg.1643 | -
cadmium transport out via antiport, reversible | Cadmium [cytoplasm] + H+ [extracellular] + potassium [extracellular] <=> Cadmium [extracellular] + H+ [cytoplasm] + potassium [cytoplasm] | several | - | g.3099.peg.2263 | -
potassium transport via uniport reversible (facilitated diffusion) | potassium [extracellular] <=> potassium [cytoplasm] | several | - | g.3099.peg.908 | -
potassium proton antiporter irreversible | H+ [extracellular] + potassium [cytoplasm] => H+ [cytoplasm] + potassium [extracellular] | several | - | g.3099.peg.1984 or g.3099.peg.2534 | -
H+/K+ Gastric/Non-Gastric P-ATPase And ABC ATPase | ATP [cytoplasm] + H2O [cytoplasm] + potassium [extracellular] => ADP [cytoplasm] + H+ [extracellular] + potassium [cytoplasm] + phosphate [cytoplasm] | several | 3.6.3.10, 3.6.3.12 | g.3099.peg.1045 or g.3099.peg.1240 or g.3099.peg.1157 | -
Zinc transport out via antiport | H+ [extracellular] + potassium [extracellular] + Zinc [cytoplasm] <=> H+ [cytoplasm] + potassium [cytoplasm] + Zinc [extracellular] | several | - | g.3099.peg.2263 | -
zinc transport via ABC system | ATP [cytoplasm] + H2O [cytoplasm] + Zinc [extracellular] => ADP [cytoplasm] + H+ [cytoplasm] + phosphate [cytoplasm] + Zinc [cytoplasm] | several | 3.6.3.5 | g.3099.peg.1370 and g.3099.peg.1278 and (g.3099.peg.717 or g.3099.peg.1380) | -
Cys-Gly Transport in via Proton Symport | L-cysteinylglycine [extracellular] + 2 H+ [extracellular] => L-cysteinylglycine [cytoplasm] + 2 H+ [cytoplasm] | several | - | - | -
chorismate transport in/out via proton symport | chorismate [extracellular] + H+ [extracellular] <=> chorismate [cytoplasm] + H+ [cytoplasm] | several | - | - | -
CO2 Transporter via Diffusion | CO2 [extracellular] <=> CO2 [cytoplasm] | several | - | unknown gene | -
cobalt transport in/out via permease (no H+) | Co2+ [cytoplasm] <=> Co2+ [extracellular] | several | - | g.3099.peg.2568 | -
chromate transport out via proton antiport | chromate [cytoplasm] + H+ [extracellular] <=> chromate [extracellular] + H+ [cytoplasm] | several | - | g.3099.peg.256 or g.3099.peg.472 | -
cytosine transport inout via proton symporter | cytosine [extracellular] + H+ [extracellular] <=> cytosine [cytoplasm] + H+ [cytoplasm] | several | - | - | -
L-cysteine reversible transport via proton symport | L-cysteine [extracellular] + H+ [extracellular] <=> L-cysteine [cytoplasm] + H+ [cytoplasm] | several | - | - | -
Cytidine Transport in via Proton Symport, Reversible | Cytidine [extracellular] + H+ [extracellular] <=> Cytidine [cytoplasm] + H+ [cytoplasm] | several | - | g.3099.peg.977 | -
deoxyadenosine transport in via proton symport reversible | 2-deoxyadenosine [extracellular] + H+ [extracellular] <=> 2-deoxyadenosine [cytoplasm] + H+ [cytoplasm] | several | - | unknown gene and g.3099.peg.977 | -
M-diaminopimelic acid ABC transport | meso-2,6-Diaminoheptanedioate [extracellular] + ATP [cytoplasm] + H2O [cytoplasm] => meso-2,6-Diaminoheptanedioate [cytoplasm] + ADP [cytoplasm] + H+ [cytoplasm] + phosphate [cytoplasm] | several | - | unknown gene | -
deoxycytidine transport in via proton symport reversible | Deoxycytidine [extracellular] + H+ [extracellular] <=> Deoxycytidine [cytoplasm] + H+ [cytoplasm] | several | - | g.3099.peg.977 | -
deoxyguanosine transport in via proton symport | Deoxyguanosine [extracellular] + H+ [extracellular] => Deoxyguanosine [cytoplasm] + H+ [cytoplasm] | several | - | g.3099.peg.977 | -
deoxyinosine transport in via proton symport | Deoxyinosine [extracellular] + H+ [extracellular] => Deoxyinosine [cytoplasm] + H+ [cytoplasm] | several | - | g.3099.peg.977 | -
deoxyuridine transport in via proton symport | Deoxyuridine [extracellular] + H+ [extracellular] => Deoxyuridine [cytoplasm] + H+ [cytoplasm] | several | - | g.3099.peg.977 | -
D-Lactate Transport via Proton Symport | H+ [extracellular] + (R)-lactate [extracellular] <=> H+ [cytoplasm] + (R)-lactate [cytoplasm] | several | - | - | -
iron (II) transport via ABC system | ATP [cytoplasm] + Fe2+ [extracellular] + H2O [cytoplasm] => ADP [cytoplasm] + Fe2+ [cytoplasm] + H+ [cytoplasm] + phosphate [cytoplasm] | several | - | g.3099.peg.1002 | -
iron (III) transport via ABC system | ATP [cytoplasm] + Fe3+ [extracellular] + H2O [cytoplasm] => ADP [cytoplasm] + Fe3+ [cytoplasm] + H+ [cytoplasm] + phosphate [cytoplasm] | several | 3.6.3.30 | unknown gene | -
Folate transport via proton simport | Folate [extracellular] + H+ [extracellular] <=> Folate [cytoplasm] + H+ [cytoplasm] | several | - | unknown gene | -
formate transport in via proton symport | Formate [extracellular] + H+ [extracellular] <=> Formate [cytoplasm] + H+ [cytoplasm] | several | - | - | -
galacturonate transport in via proton symport | D-Galacturonate [cytoplasm] + H+ [cytoplasm] <=> D-Galacturonate [extracellular] + H+ [extracellular] | several | - | g.3099.peg.242 | -
Galactose Transport (Uniport) | D-Galactose [extracellular] <=> D-Galactose [cytoplasm] | several | - | 717959.3.peg.184 | -
Glycoaldehydye reversible transport | glycolaldehyde [extracellular] <=> glycolaldehyde [cytoplasm] | several | - | - | -
glucuronate transport in via proton symport | D-glucuronate [extracellular] + H+ [extracellular] <=> D-glucuronate [cytoplasm] + H+ [cytoplasm] | several | - | g.3099.peg.242 | -
D-glucose transport via ABC system | ATP [cytoplasm] + D-glucose [extracellular] + H2O [cytoplasm] => ADP [cytoplasm] + D-glucose [cytoplasm] + H+ [cytoplasm] + phosphate [cytoplasm] | several | 3.6.3.17 | - | -
L-glutamine reversible transport via proton symport | L-glutamine [extracellular] + H+ [extracellular] <=> L-glutamine [cytoplasm] + H+ [cytoplasm] | several | - | - | -
4-aminobutyrate/glutamate antiport | 4-Aminobutanoate [cytoplasm] + L-glutamate(1-) [extracellular] <=> 4-Aminobutanoate [extracellular] + L-glutamate(1-) [cytoplasm] | several | - | g.3099.peg.3156 | -
L-glutamate transport via proton symport, reversible | L-glutamate(1-) [extracellular] + H+ [extracellular] <=> L-glutamate(1-) [cytoplasm] + H+ [cytoplasm] | several | - | - | -
glycerol-3-phosphate transport in via proton symport | Glycerol 3-phosphate [extracellular] + H+ [extracellular] <=> Glycerol 3-phosphate [cytoplasm] + H+ [cytoplasm] | several | - | g.3099.peg.428 or g.3099.peg.2029 | -
Glycerol Transport via Channel | Glycerol [cytoplasm] <=> Glycerol [extracellular] | several | - | g.3099.peg.1069 | -
Guanosine Transport in via Proton Symport Reversible | Guanosine [extracellular] + H+ [extracellular] <=> Guanosine [cytoplasm] + H+ [cytoplasm] | several | - | g.3099.peg.977 | -
oxidized glutathione irreversible uniport | Oxidized glutathione [extracellular] => Oxidized glutathione [cytoplasm] | several | - | unknown gene | -
Transport of Guanine | Guanine [extracellular] <=> Guanine [cytoplasm] | several | - | - | -
guanine transport in via proton symport | Guanine [extracellular] + H+ [extracellular] => Guanine [cytoplasm] + H+ [cytoplasm] | several | - | - | -
H2O Transport via Diffusion | H2O [extracellular] <=> H2O [cytoplasm] | several | - | unknown gene | -
Heme transport via ABC system | ATP [cytoplasm] + H2O [cytoplasm] + Protoheme [extracellular] => ADP [cytoplasm] + H+ [cytoplasm] + Protoheme [cytoplasm] + phosphate [cytoplasm] | several | 3.6.3.41 | unknown gene | -
Mercury (Hg+2) ABC transporter | ATP [cytoplasm] + H2O [cytoplasm] + Hg2+ [cytoplasm] => ADP [cytoplasm] + H+ [cytoplasm] + Hg2+ [extracellular] + phosphate [cytoplasm] | several | - | g.3099.peg.120 or g.3099.peg.1643 | -
Indole transport via proton symport, reversible | H+ [extracellular] + Indole [extracellular] <=> H+ [cytoplasm] + Indole [cytoplasm] | several | - | - | -
Inosine Transport in via Proton Symport, Reversible | H+ [extracellular] + Inosine [extracellular] <=> H+ [cytoplasm] + Inosine [cytoplasm] | several | - | g.3099.peg.977 | -
L-lysine reversible transport via proton symport | H+ [extracellular] + L-lysinium(1+) [extracellular] <=> H+ [cytoplasm] + L-lysinium(1+) [cytoplasm] | several | - | - | -
mannotriose transport via ABC transporter | ATP [cytoplasm] + H2O [cytoplasm] + mannotriose (beta-1,4) [extracellular] => ADP [cytoplasm] + H+ [cytoplasm] + mannotriose (beta-1,4) [cytoplasm] + phosphate [cytoplasm] | several | - | - | -
mannose transport via ABC transporter | ATP [cytoplasm] + H2O [cytoplasm] + D-Mannose [extracellular] => ADP [cytoplasm] + H+ [cytoplasm] + D-Mannose [cytoplasm] + phosphate [cytoplasm] | several | - | - | -
L-methionine-S-oxide reductase, reversible | L-Methionine Sulfoxide + Reduced thioredoxin <=> H2O + L-methionine + Oxidized thioredoxin | cytoplasm | 1.8.4.13, 1.8.4.14 | g.3099.peg.1709 | -
L-methionine reversible transport via proton symport | H+ [extracellular] + L-methionine [extracellular] <=> H+ [cytoplasm] + L-methionine [cytoplasm] | several | - | - | -
Menaquinone Secretion/ Uptake (Menaquinone 8) | Menaquinone 8 [cytoplasm] <=> Menaquinone 8 [extracellular] | several | - | - | -
manganese transport in via proton symport | H+ [extracellular] + Mn2+ [extracellular] => H+ [cytoplasm] + Mn2+ [cytoplasm] | several | - | unknown gene | -
Nicotinic acid transport by proton symport reversible | H+ [cytoplasm] + Nicotinate [cytoplasm] <=> H+ [extracellular] + Nicotinate [extracellular] | several | - | - | -
sodium transport out via proton antiport | H+ [extracellular] + Sodium [cytoplasm] => H+ [cytoplasm] + Sodium [extracellular] | several | - | 717959.3.peg.1354 or 717959.3.peg.601 | -
Sodium Proton Antiporter (H:Na Is 1:1) | H+ [extracellular] + Sodium [cytoplasm] <=> H+ [cytoplasm] + Sodium [extracellular] | several | - | g.3099.peg.2521 or g.3099.peg.2392 or (g.3099.peg.2392 and unknown gene) | -
Transport of Ammonium ion | Ammonium [extracellular] <=> Ammonium [cytoplasm] | several | 3.2.1.18 | - | -
O2 Transport (Diffusion) | O2 [extracellular] <=> O2 [cytoplasm] | several | - | unknown gene | -
Octadecanoate transport via proton symport | H+ [extracellular] + octadecanoate (n-C18:0) [extracellular] => H+ [cytoplasm] + octadecanoate (n-C18:0) [cytoplasm] | several | - | unknown gene | -
Fatty Acid Transport via Diffusion | octadecenoate (n-C18:1) [extracellular] <=> octadecenoate (n-C18:1) [cytoplasm] | several | - | - | -
orntithine reversible transport in via proton symport | H+ [extracellular] + Ornithine [extracellular] <=> H+ [cytoplasm] + Ornithine [cytoplasm] | several | - | - | -
Lead (Pb+2) ABC transporter | ATP [cytoplasm] + H2O [cytoplasm] + Lead [cytoplasm] => ADP [cytoplasm] + H+ [cytoplasm] + Lead [extracellular] + phosphate [cytoplasm] | several | - | g.3099.peg.120 or g.3099.peg.1643 | -
Phenol reversible transport via proton symport | H+ [extracellular] + Phenol [extracellular] <=> H+ [cytoplasm] + Phenol [cytoplasm] | several | - | - | -
L-phenylalanine reversible transport via proton symport | H+ [extracellular] + L-phenylalanine [extracellular] <=> H+ [cytoplasm] + L-phenylalanine [cytoplasm] | several | - | - | -
phosphate transport via ABC system | ATP [cytoplasm] + H2O [cytoplasm] + phosphate [extracellular] => ADP [cytoplasm] + H+ [cytoplasm] + 2 phosphate [cytoplasm] | several | 3.6.3.27 | - | -
Transport of Orthophosphate | H+ [extracellular] + phosphate [extracellular] <=> H+ [cytoplasm] + phosphate [cytoplasm] | several | 3.2.1.18 | g.3099.peg.740 or g.3099.peg.1150 | -
propionate transporter, irreversible | propionate [cytoplasm] => propionate [extracellular] | several | - | - | -
Diphosphate export via proton symport | H+ [cytoplasm] + Diphosphate [cytoplasm] => H+ [extracellular] + Diphosphate [extracellular] | several | - | g.3099.peg.740 or g.3099.peg.1150 | -
Pyridoxamine transport via ECF transporter | ATP [cytoplasm] + H2O [cytoplasm] + Pyridoxamine [extracellular] => ADP [cytoplasm] + H+ [cytoplasm] + phosphate [cytoplasm] + Pyridoxamine [cytoplasm] | several | - | - | -
Pyridoxine transport via ECF transporter | ATP [cytoplasm] + H2O [cytoplasm] + Pyridoxine [extracellular] => ADP [cytoplasm] + H+ [cytoplasm] + phosphate [cytoplasm] + Pyridoxine [cytoplasm] | several | - | - | -
Pyridoxal transport via ECF transporter | ATP [cytoplasm] + H2O [cytoplasm] + Pyridoxal [extracellular] => ADP [cytoplasm] + H+ [cytoplasm] + phosphate [cytoplasm] + Pyridoxal [cytoplasm] | several | - | - | -
Ubiquinone-8 uptake via ABC transporter | ATP [cytoplasm] + H2O [cytoplasm] + Ubiquinone-8 [extracellular] => ADP [cytoplasm] + H+ [cytoplasm] + phosphate [cytoplasm] + Ubiquinone-8 [cytoplasm] | several | - | - | -
raffinose transport via ABC system (import) | ATP [cytoplasm] + H2O [cytoplasm] + Raffinose [extracellular] => ADP [cytoplasm] + H+ [cytoplasm] + phosphate [cytoplasm] + Raffinose [cytoplasm] | several | - | - | -
riboflavin transport in via proton symport reversible | H+ [extracellular] + Riboflavin [extracellular] <=> H+ [cytoplasm] + Riboflavin [cytoplasm] | several | - | unknown gene | -
L-rhamnose transport via proton symport | H+ [extracellular] + L-Rhamnose [extracellular] <=> H+ [cytoplasm] + L-Rhamnose [cytoplasm] | several | - | g.3099.peg.1894 | -
L-serine reversible transport via proton symport | H+ [extracellular] + L-serine [extracellular] <=> H+ [cytoplasm] + L-serine [cytoplasm] | several | - | - | -
Siroheme transport via ABC system | ATP [cytoplasm] + H2O [cytoplasm] + Siroheme [extracellular] => ADP [cytoplasm] + H+ [cytoplasm] + phosphate [cytoplasm] + Siroheme [cytoplasm] | several | - | - | -
sulfate transport in via proton symport | H+ [extracellular] + sulfate [extracellular] <=> H+ [cytoplasm] + sulfate [cytoplasm] | several | - | unknown gene | -
spermidine transport via ABC system | ATP [cytoplasm] + H2O [cytoplasm] + Spermidine [extracellular] => ADP [cytoplasm] + H+ [cytoplasm] + phosphate [cytoplasm] + Spermidine [cytoplasm] | several | 3.6.3.31 | unknown gene | -
stachyose transport via ABC system (import) | ATP [cytoplasm] + H2O [cytoplasm] + Stachyose [extracellular] => ADP [cytoplasm] + H+ [cytoplasm] + phosphate [cytoplasm] + Stachyose [cytoplasm] | several | - | - | -
succinate transport via proton symport | H+ [extracellular] + Succinate [extracellular] <=> H+ [cytoplasm] + Succinate [cytoplasm] | several | - | - | -
Thymidine Transport in via Proton Symport Reversible | H+ [extracellular] + Thymidine [extracellular] <=> H+ [cytoplasm] + Thymidine [cytoplasm] | several | - | g.3099.peg.977 | -
thiamine transport via ABC system | ATP [cytoplasm] + H2O [cytoplasm] + Thiamin [extracellular] => ADP [cytoplasm] + H+ [cytoplasm] + phosphate [cytoplasm] + Thiamin [cytoplasm] | several | - | - | -
L-threonine reversible transport via proton symport | H+ [extracellular] + L-threonine [extracellular] <=> H+ [cytoplasm] + L-threonine [cytoplasm] | several | - | - | -
L-tryptophan reversible transport via proton symport | H+ [extracellular] + L-tryptophan [extracellular] <=> H+ [cytoplasm] + L-tryptophan [cytoplasm] | several | - | unknown gene | -
Tetradecanoate transport via proton symport | H+ [extracellular] + tetradecanoate (n-C14:0) [extracellular] => H+ [cytoplasm] + tetradecanoate (n-C14:0) [cytoplasm] | several | - | unknown gene | -
uracil transport in via proton symport | H+ [extracellular] + uracil [extracellular] => H+ [cytoplasm] + uracil [cytoplasm] | several | - | - | -
Uridine Transport in via Proton Symport Reversible | H+ [extracellular] + Uridine [extracellular] <=> H+ [cytoplasm] + Uridine [cytoplasm] | several | - | g.3099.peg.977 | -
L-valine reversible transport via proton symport | H+ [extracellular] + L-valine [extracellular] <=> H+ [cytoplasm] + L-valine [cytoplasm] | several | - | - | -
D-Xylose Reversible Transport | aldehydo-D-xylose [extracellular] <=> aldehydo-D-xylose [cytoplasm] | several | - | unknown gene and (g.3099.peg.2230 or g.3099.peg.1398) | -
Major Facilitator(MFS) TCDB:2.A.1.14.6 | Chloride [extracellular] <=> Chloride [cytoplasm] | several | - | g.3099.peg.298 | -
Copper transport via ABC system | ATP [cytoplasm] + Cu2+ [extracellular] + H2O [cytoplasm] => ADP [cytoplasm] + Cu2+ [cytoplasm] + H+ [cytoplasm] + phosphate [cytoplasm] | several | 3.6.3.4 | g.3099.peg.1643 or g.3099.peg.120 | -
Copper export via ATPase | ATP [cytoplasm] + Cu2+ [cytoplasm] + H2O [cytoplasm] => ADP [cytoplasm] + Cu2+ [extracellular] + H+ [cytoplasm] + phosphate [cytoplasm] | several | 3.6.3, 3.6.3.4 | g.3099.peg.120 or g.3099.peg.1643 | -
magnesium transport via ABC system | ATP [cytoplasm] + H2O [cytoplasm] + magnesium [extracellular] => ADP [cytoplasm] + H+ [cytoplasm] + magnesium [cytoplasm] + phosphate [cytoplasm] | several | 3.6.3.2 | unknown gene | -
magnesium transport in/out via permease (no H+) | magnesium [cytoplasm] <=> magnesium [extracellular] | several | - | g.3099.peg.2568 | -